# De Novo Triacylglycerol Biosynthesis TG(14:0/22:5(4Z,7Z,10Z,13Z,16Z)/20:1(11Z)) (PW169266)

Organism: Rattus norvegicus
Category: Metabolic
Propagated by homology from PW017620

## Reactions among these elements
1. Dihydroxyacetone phosphate + NADH => Glycerol 3-phosphate + NAD; catalyst: Glycerol-3-phosphate dehydrogenase [NAD(+)], cytoplasmic
2. Tetradecanoyl-CoA  + Glycerol 3-phosphate => Coenzyme A + LysoPA(14:0/0:0); catalyst: Glycerol-3-phosphate acyltransferase (Gpat2), glycerol-3-phosphate acyltransferase
3. LysoPA(14:0/0:0) + Osbondoyl-CoA => Coenzyme A + PA(14:0/22:5(4Z,7Z,10Z,13Z,16Z)); catalyst: 1-Acyl-sn-glycerol-3-phosphate acyltransferase
4. PA(14:0/22:5(4Z,7Z,10Z,13Z,16Z)) + Water => DG(14:0/22:5(4Z,7Z,10Z,13Z,16Z)/0:0) + Phosphate; catalyst: Phosphatidate phosphatase
5. DG(14:0/22:5(4Z,7Z,10Z,13Z,16Z)/0:0) + Gondoyl-CoA => TG(14:0/22:5(4Z,7Z,10Z,13Z,16Z)/20:1(11Z)) + Coenzyme A; catalyst: Diacylglycerol O-acyltransferase

## Proteins
Glycerol-3-phosphate dehydrogenase [NAD(+)], cytoplasmic (Gpd1, Q5I0F4)

## Metabolites
Coenzyme A; DG(14:0/22:5(4Z,7Z,10Z,13Z,16Z)/0:0); Dihydroxyacetone phosphate; Glycerol 3-phosphate; Gondoyl-CoA; Hydrogen Ion; LysoPA(14:0/0:0); NAD; NADH; Osbondoyl-CoA; PA(14:0/22:5(4Z,7Z,10Z,13Z,16Z)); Phosphate; Tetradecanoyl-CoA ; TG(14:0/22:5(4Z,7Z,10Z,13Z,16Z)/20:1(11Z)); Water

## Description
A triglyceride (TG, triacylglycerol, TAG, or triacylglyceride) is an ester derived from glycerol and three fatty acids. Triglycerides are the main constituents of body fat in humans and other animals, as well as vegetable fat. They are also present in the blood to enable the bidirectional transference of adipose fat and blood glucose from the liver, and are a major component of human skin oils. (Wikipedia) De novo biosynthesis of triglycerides is also known as the phosphatidic acid pathway, and it is mainly associated with the liver and adipose tissue. All membrane-localized enzymes are coloured dark green in the image. First, dihydroxyacetone phosphate (or glycerone phosphate) from glycolysis is used by the cytosolic enzyme glycerol-3-phosphate dehydrogenase [NAD(+)] to synthesize sn-glycerol 3-phosphate. Second, the mitochondrial outer membrane enzyme glycerol-3-phosphate acyltransferase esterifies an acyl-group to the sn-1 position of sn-glycerol 3-phosphate to form 1-acyl-sn-glycerol 3-phosphate (lysophosphatidic acid or LPA). The next three steps are localized to the endoplasmic reticulum membrane. The enzyme 1-acyl-sn-glycerol-3-phosphate acyltransferase converts LPA into phosphatidic acid (1,2-diacyl-sn-glycerol 3-phosphate) by esterifying an acyl-group to the sn-2 position of the glycerol backbone. Next, magnesium-dependent phosphatidate phosphatase catalyzes the conversion of phosphatidic acid into diacylglycerol. Last, the enzyme diacylglycerol O-acyltransferase synthesizes triacylglycerol from diacylglycerol and a fatty acyl-CoA.